One subsystem of GCA_023347275.1 (dienerlab/2026_strain_course), a genome-scale metabolic model of an organism or community that the file does not name: 4 reactions and 3 genes.

1. ATP:L-aspartate 4-phosphotransferase, EC 2.7.2.4
   ATP + L-Aspartate ⇌ ADP + 4-Phospho-L-aspartate  (cytosol)
   Genes: CP094468_1_1370

2. L-Aspartate-4-semialdehyde:NADP+ oxidoreductase (phosphorylating), EC 1.2.1.11
   Phosphate + NADP + L-Aspartate4-semialdehyde ⇌ H+ + NADPH + 4-Phospho-L-aspartate  (cytosol)
   Genes: CP094468_1_1224

3. L-Homoserine:NAD+ oxidoreductase, EC 1.1.1.3
   H+ + NADH + L-Aspartate4-semialdehyde → NAD + L-Homoserine  (cytosol)
   Genes: CP094468_1_1372

4. L-Homoserine:NADP+ oxidoreductase, EC 1.1.1.3
   H+ + NADPH + L-Aspartate4-semialdehyde → NADP + L-Homoserine  (cytosol)
   Genes: CP094468_1_1372

Genes: CP094468_1_1370, CP094468_1_1372, CP094468_1_1224

Subsystem: L-homoserine biosynthesis